Pathway: 2-Oxocarboxylic acid metabolism - Neisseria flavescens
KEGG pathway nfv01210
Organism: Neisseria flavescens (Prokaryotes > Bacteria > Betaproteobacteria > Neisseria)
Derived from the reference map by orthology, which does not show that the pathway is active here.
Class: Pathway map

Citrate cycle, first carbon oxidation, oxaloacetate => 2-oxoglutarate (module M00010, complete in this genome)
Step 1: Oxaloacetate + Acetyl-CoA => Citrate. Citrate + CoA <=> Acetyl-CoA + H2O + Oxaloacetate (R00351, EC 2.3.3.1). Catalysed by citrate synthase: gltA (FAH67_00975).
Step 2: Citrate => Isocitrate. Citrate <=> cis-Aconitate + H2O (R01325, EC 4.2.1.3). Catalysed by aconitate hydratase 2 / 2-methylisocitrate dehydratase: acnB (FAH67_01450). Then: Isocitrate <=> cis-Aconitate + H2O (R01900, EC 4.2.1.3). Catalysed by aconitate hydratase 2 / 2-methylisocitrate dehydratase: acnB. Alternatively: Citrate <=> Isocitrate (R01324, EC 4.2.1.3). Catalysed by aconitate hydratase 2 / 2-methylisocitrate dehydratase: acnB.
Step 3: Isocitrate => 2-Oxoglutarate. Isocitrate + NADP+ <=> Oxalosuccinate + NADPH + H+ (R01899, EC 1.1.1.42). Catalysed by isocitrate dehydrogenase: FAH67_05755. Then: Oxalosuccinate <=> 2-Oxoglutarate + CO2 (R00268, EC 1.1.1.42). Catalysed by isocitrate dehydrogenase: FAH67_05755. Alternatively: Isocitrate + NADP+ <=> 2-Oxoglutarate + CO2 + NADPH + H+ (R00267, EC 1.1.1.42). Catalysed by isocitrate dehydrogenase: FAH67_05755.

Ornithine biosynthesis, glutamate => ornithine (module M00028, complete in this genome)
Step 1: L-Glutamate => N-Acetyl-L-glutamate. Acetyl-CoA + L-Glutamate <=> CoA + N-Acetyl-L-glutamate (R00259, EC 2.3.1.1). Catalysed by glutamate N-acetyltransferase / amino-acid N-acetyltransferase: argJ (FAH67_00115); amino-acid N-acetyltransferase: argA (FAH67_10500).
Step 2: N-Acetyl-L-glutamate => N-Acetyl-L-glutamate 5-phosphate. ATP + N-Acetyl-L-glutamate <=> ADP + N-Acetyl-L-glutamate 5-phosphate (R02649, EC 2.7.2.8). Catalysed by acetylglutamate kinase: argB (FAH67_02675).
Step 3: N-Acetyl-L-glutamate 5-phosphate => N-Acetyl-L-glutamate 5-semialdehyde. N-Acetyl-L-glutamate 5-semialdehyde + Orthophosphate + NADP+ <=> N-Acetyl-L-glutamate 5-phosphate + NADPH + H+ (R03443, EC 1.2.1.38). Catalysed by N-acetyl-gamma-glutamyl-phosphate reductase: FAH67_00160.
Step 4: N-Acetyl-L-glutamate 5-semialdehyde => N-Acetylornithine. N-Acetylornithine + 2-Oxoglutarate <=> N-Acetyl-L-glutamate 5-semialdehyde + L-Glutamate (R02283, EC 2.6.1.11). Catalysed by acetylornithine/N-succinyldiaminopimelate aminotransferase: astC (FAH67_03725).
Step 5: N-Acetylornithine => L-Ornithine. N-Acetylornithine + L-Glutamate <=> L-Ornithine + N-Acetyl-L-glutamate (R02282, EC 2.3.1.35). Catalysed by glutamate N-acetyltransferase / amino-acid N-acetyltransferase: argJ.

Leucine biosynthesis, 2-oxoisovalerate => 2-oxoisocaproate (module M00432, complete in this genome)
Step 1: 3-Methyl-2-oxobutanoic acid + Acetyl-CoA => alpha-Isopropylmalate. alpha-Isopropylmalate + CoA <=> Acetyl-CoA + 3-Methyl-2-oxobutanoic acid + H2O (R01213, EC 2.3.3.13). Catalysed by 2-isopropylmalate synthase: FAH67_03575.
Step 2: alpha-Isopropylmalate => (2R,3S)-3-Isopropylmalate. alpha-Isopropylmalate <=> 2-Isopropylmaleate + H2O (R03968, EC 4.2.1.33). Catalysed by 3-isopropylmalate/(R)-2-methylmalate dehydratase large subunit: leuC (FAH67_03770); 3-isopropylmalate/(R)-2-methylmalate dehydratase small subunit: leuD (FAH67_03755). Then: (2R,3S)-3-Isopropylmalate <=> 2-Isopropylmaleate + H2O (R04001, EC 4.2.1.33). Catalysed by 3-isopropylmalate/(R)-2-methylmalate dehydratase large subunit: leuC; 3-isopropylmalate/(R)-2-methylmalate dehydratase small subunit: leuD.
Step 3: (2R,3S)-3-Isopropylmalate => 4-Methyl-2-oxopentanoate. (2R,3S)-3-Isopropylmalate + NAD+ <=> (2S)-2-Isopropyl-3-oxosuccinate + NADH + H+ (R04426, EC 1.1.1.85). Catalysed by 3-isopropylmalate dehydrogenase: leuB (FAH67_03740). Then: 4-Methyl-2-oxopentanoate + CO2 <=> (2S)-2-Isopropyl-3-oxosuccinate (R01652). Non-enzymatic.

Valine/isoleucine biosynthesis, pyruvate => valine / 2-oxobutanoate => isoleucine (module M00019, partly present)
Step 1: Pyruvate => (S)-2-Acetolactate. (S)-2-Acetolactate + CO2 <=> 2 Pyruvate (R00226, EC 2.2.1.6). Catalysed by acetolactate synthase I/III small subunit: ilvN (FAH67_00530).
Step 2: (S)-2-Acetolactate <=> 3-Hydroxy-3-methyl-2-oxobutanoic acid (R05071, EC 1.1.1.86). Catalysed by ketol-acid reductoisomerase: ilvC (FAH67_00520).
Step 3: 3-Hydroxy-3-methyl-2-oxobutanoic acid => (R)-2,3-Dihydroxy-3-methylbutanoate. (R)-2,3-Dihydroxy-3-methylbutanoate + NADP+ <=> 3-Hydroxy-3-methyl-2-oxobutanoic acid + NADPH + H+ (R04440, EC 1.1.1.86). Catalysed by ketol-acid reductoisomerase: ilvC.
* Alternative to steps 2-3: (S)-2-Acetolactate => (R)-2,3-Dihydroxy-3-methylbutanoate. (R)-2,3-Dihydroxy-3-methylbutanoate + NADP+ <=> (S)-2-Acetolactate + NADPH + H+ (R04439, EC 1.1.1.86). Catalysed by ketol-acid reductoisomerase: ilvC.
Step 4: (R)-2,3-Dihydroxy-3-methylbutanoate => 3-Methyl-2-oxobutanoic acid. (R)-2,3-Dihydroxy-3-methylbutanoate <=> 3-Methyl-2-oxobutanoic acid + H2O (R04441, EC 4.2.1.9). Catalysed by dihydroxy-acid dehydratase: ilvD (FAH67_03195).
Step 5: 3-Methyl-2-oxobutanoic acid <=> L-Valine. L-Valine + 2-Oxoglutarate <=> 3-Methyl-2-oxobutanoic acid + L-Glutamate (R01214, EC 2.6.1.42). Catalysed by branched-chain amino acid aminotransferase: ilvE (FAH67_00800).
Step 6: New starting compound: 2-Oxobutanoate => (S)-2-Aceto-2-hydroxybutanoate. Pyruvate + 2-Oxobutanoate <=> (S)-2-Aceto-2-hydroxybutanoate + CO2 (R08648, EC 2.2.1.6). Catalysed by acetolactate synthase I/III small subunit: ilvN.
Step 7: (S)-2-Aceto-2-hydroxybutanoate <=> (R)-3-Hydroxy-3-methyl-2-oxopentanoate (R05069, EC 1.1.1.86). Catalysed by ketol-acid reductoisomerase: ilvC.
Step 8: (R)-3-Hydroxy-3-methyl-2-oxopentanoate => (R)-2,3-Dihydroxy-3-methylpentanoate. (R)-2,3-Dihydroxy-3-methylpentanoate + NADP+ <=> (R)-3-Hydroxy-3-methyl-2-oxopentanoate + NADPH + H+ (R05068, EC 1.1.1.86). Catalysed by ketol-acid reductoisomerase: ilvC.
Step 9: (R)-2,3-Dihydroxy-3-methylpentanoate => (S)-3-Methyl-2-oxopentanoic acid. (R)-2,3-Dihydroxy-3-methylpentanoate <=> (S)-3-Methyl-2-oxopentanoic acid + H2O (R05070, EC 4.2.1.9). Catalysed by dihydroxy-acid dehydratase: ilvD.
Step 10: (S)-3-Methyl-2-oxopentanoic acid <=> L-Isoleucine. L-Isoleucine + 2-Oxoglutarate <=> (S)-3-Methyl-2-oxopentanoic acid + L-Glutamate (R02199, EC 2.6.1.42). Catalysed by branched-chain amino acid aminotransferase: ilvE.

Isoleucine biosynthesis, pyruvate => 2-oxobutanoate (module M00535, partly present)
Step 1: Pyruvate => (R)-2-Methylmalate. Reaction R07399. No gene is listed for this step.
Step 2: (R)-2-Methylmalate => 2-Methylmaleate. (R)-2-Methylmalate <=> 2-Methylmaleate + H2O (R03896, EC 4.2.1.35). Catalysed by 3-isopropylmalate/(R)-2-methylmalate dehydratase large subunit: leuC; 3-isopropylmalate/(R)-2-methylmalate dehydratase small subunit: leuD.
Step 3: 2-Methylmaleate => D-erythro-3-Methylmalate. 2-Methylmaleate + H2O <=> D-erythro-3-Methylmalate (R03898, EC 4.2.1.35). Catalysed by 3-isopropylmalate/(R)-2-methylmalate dehydratase large subunit: leuC; 3-isopropylmalate/(R)-2-methylmalate dehydratase small subunit: leuD.
Step 4: D-erythro-3-Methylmalate => 2-Oxobutanoate. 2-Oxobutanoate + CO2 + NADH + H+ <=> D-erythro-3-Methylmalate + NAD+ (R00994, EC 1.1.1.85). Catalysed by 3-isopropylmalate dehydrogenase: leuB.

Further reactions
* L-Aspartate => 4-Phospho-L-aspartate. ATP + L-Aspartate <=> ADP + 4-Phospho-L-aspartate (R00480, EC 2.7.2.4). Catalysed by aspartate kinase: FAH67_01090.
* 4-Phospho-L-aspartate => L-Aspartate 4-semialdehyde. L-Aspartate 4-semialdehyde + Orthophosphate + NADP+ <=> 4-Phospho-L-aspartate + NADPH + H+ (R02291, EC 1.2.1.11). Catalysed by aspartate-semialdehyde dehydrogenase: asd (FAH67_09530).
* 2-Oxoglutarate <=> L-Glutamate. L-Alanine + 2-Oxoglutarate <=> Pyruvate + L-Glutamate (R00258, EC 2.6.1.2). Catalysed by alanine-synthesizing transaminase: FAH67_05190.
* Links 2-Oxoglutarate + L-Phenylalanine and L-Glutamate + Phenylpyruvate. L-Phenylalanine + 2-Oxoglutarate <=> Phenylpyruvate + L-Glutamate (R00694, EC 2.6.1.1). Catalysed by aspartate aminotransferase: FAH67_06520.
* Links 2-Oxoglutarate + L-Tyrosine and L-Glutamate + 3-(4-Hydroxyphenyl)pyruvate. L-Tyrosine + 2-Oxoglutarate <=> 3-(4-Hydroxyphenyl)pyruvate + L-Glutamate (R00734, EC 2.6.1.1). Catalysed by aspartate aminotransferase: FAH67_06520.
* 2-Oxoglutarate => Succinyl-CoA. 2-Oxoglutarate + CoA + NAD+ <=> Succinyl-CoA + CO2 + NADH + H+ (R08549, EC 1.2.1.105). Catalysed by 2-oxoglutarate dehydrogenase E1 component: FAH67_00980; dihydrolipoyl dehydrogenase: lpdA (FAH67_00995), lpdA (FAH67_04355), FAH67_05435; 2-oxoglutarate dehydrogenase E2 component (dihydrolipoamide succinyltransferase): odhB (FAH67_00985).
* 2-Oxoadipate => Glutaryl-CoA. 2-Oxoadipate + CoA + NAD+ <=> Glutaryl-CoA + CO2 + NADH + H+ (R01933, EC 1.2.1.-). Catalysed by dihydrolipoyl dehydrogenase: lpdA, FAH67_05435; 2-oxoglutarate dehydrogenase E2 component (dihydrolipoamide succinyltransferase): odhB.
* Pyruvate => Acetyl-CoA. Pyruvate + CoA + NAD+ <=> Acetyl-CoA + CO2 + NADH + H+ (R00209, EC 1.2.1.104). Catalysed by pyruvate dehydrogenase E1 component: aceE (FAH67_04345); dihydrolipoyl dehydrogenase: lpdA, FAH67_05435; pyruvate dehydrogenase E2 component (dihydrolipoyllysine-residue acetyltransferase): aceF (FAH67_04350).
* 3-Methyl-2-oxobutanoic acid => 2-Methylpropanoyl-CoA. 3-Methyl-2-oxobutanoic acid + CoA + NAD+ <=> 2-Methylpropanoyl-CoA + CO2 + NADH + H+ (R01210, EC 1.2.1.25). Catalysed by dihydrolipoyl dehydrogenase: lpdA, FAH67_05435.
* 2-Oxobutanoate <=> (S)-2-Aminobutanoate. (S)-2-Aminobutanoate + 2-Oxoglutarate <=> 2-Oxobutanoate + L-Glutamate (R10991, EC 2.6.1.42). Catalysed by branched-chain amino acid aminotransferase: ilvE.
* (S)-3-Methyl-2-oxopentanoic acid => (S)-2-Methylbutanoyl-CoA. (S)-3-Methyl-2-oxopentanoic acid + CoA + NAD+ <=> (S)-2-Methylbutanoyl-CoA + CO2 + NADH + H+ (R03171, EC 1.2.1.25). Catalysed by dihydrolipoyl dehydrogenase: lpdA, FAH67_05435.
* Oxaloacetate <=> L-Aspartate. L-Aspartate + 2-Oxoglutarate <=> Oxaloacetate + L-Glutamate (R00355, EC 2.6.1.1). Catalysed by aspartate aminotransferase: FAH67_06520.
* alpha-Isopropylmalate => (2R,3S)-3-Isopropylmalate. (2R,3S)-3-Isopropylmalate <=> alpha-Isopropylmalate (R10170, EC 4.2.1.33). Catalysed by 3-isopropylmalate/(R)-2-methylmalate dehydratase large subunit: leuC; 3-isopropylmalate/(R)-2-methylmalate dehydratase small subunit: leuD.
* (2R,3S)-3-Isopropylmalate => 4-Methyl-2-oxopentanoate. (2R,3S)-3-Isopropylmalate + NAD+ <=> 4-Methyl-2-oxopentanoate + CO2 + NADH + H+ (R10052, EC 1.1.1.85). Catalysed by 3-isopropylmalate dehydrogenase: leuB.
* 4-Methyl-2-oxopentanoate <=> L-Leucine. L-Leucine + 2-Oxoglutarate <=> 4-Methyl-2-oxopentanoate + L-Glutamate (R01090, EC 2.6.1.42). Catalysed by branched-chain amino acid aminotransferase: ilvE.
* 4-Methyl-2-oxopentanoate => 3-Methylbutanoyl-CoA. 4-Methyl-2-oxopentanoate + CoA + NAD+ <=> 3-Methylbutanoyl-CoA + CO2 + NADH + H+ (R01651, EC 1.2.1.25). Catalysed by dihydrolipoyl dehydrogenase: lpdA, FAH67_05435.
* 2-(2'-Methylthio)ethylmalic acid <=> 3-(2'-Methylthio)ethylmalic acid (R08620, EC 4.2.1.170). Catalysed by 3-isopropylmalate/(R)-2-methylmalate dehydratase large subunit: leuC.
* Links 2-Oxo-5-methylthiopentanoic acid and Homomethionine. 2-Oxo-5-methylthiopentanoic acid + L-Amino acid <=> Homomethionine + 2-Oxo acid (R08622, EC 2.6.1.-). Catalysed by branched-chain amino acid aminotransferase: ilvE.
* 2-(3'-Methylthio)propylmalic acid <=> 3-(3'-Methylthio)propylmalic acid (R08624, EC 4.2.1.170). Catalysed by 3-isopropylmalate/(R)-2-methylmalate dehydratase large subunit: leuC.
* Links 2-Oxo-6-methylthiohexanoic acid and Dihomomethionine. 2-Oxo-6-methylthiohexanoic acid + L-Amino acid <=> Dihomomethionine + 2-Oxo acid (R08626, EC 2.6.1.-). Catalysed by branched-chain amino acid aminotransferase: ilvE.
* 2-(4'-Methylthio)butylmalic acid <=> 3-(4'-Methylthio)butylmalic acid (R08628, EC 4.2.1.170). Catalysed by 3-isopropylmalate/(R)-2-methylmalate dehydratase large subunit: leuC.
* 2-(5'-Methylthio)pentylmalic acid <=> 3-(5'-Methylthio)pentylmalic acid (R08634, EC 4.2.1.170). Catalysed by 3-isopropylmalate/(R)-2-methylmalate dehydratase large subunit: leuC.
* 2-(6'-Methylthio)hexylmalic acid <=> 3-(6'-Methylthio)hexylmalic acid (R08641, EC 4.2.1.170). Catalysed by 3-isopropylmalate/(R)-2-methylmalate dehydratase large subunit: leuC.
* 2-(7'-Methylthio)heptylmalic acid <=> 3-(7'-Methylthio)heptylmalic acid (R08645, EC 4.2.1.170). Catalysed by 3-isopropylmalate/(R)-2-methylmalate dehydratase large subunit: leuC.

Modules complete in this genome
* Ornithine biosynthesis, glutamate => ornithine (M00028)
* Citrate cycle, first carbon oxidation, oxaloacetate => 2-oxoglutarate (M00010)
* Citrate cycle, second carbon oxidation, 2-oxoglutarate => oxaloacetate (M00011)
* Leucine biosynthesis, 2-oxoisovalerate => 2-oxoisocaproate (M00432)
* Pyruvate oxidation, pyruvate => acetyl-CoA (M00307)
